One subsystem of AGORA2 Escherichia coli Jurua 20 10, a genome-scale metabolic model of Escherichia coli Jurua 20 10, version 2.01: 9 reactions and 9 genes.

1. 1-Phosphatidyl-1D-Myo-Inositol-3, 4-Bisphosphate 4-Phosphohydrolase, EC 3.1.3.66
   H2O + 1-phosphatidyl-1D-myo-inositol 3,4-bisphosphate(5-) => 1-phosphatidyl-1D-myo-inositol 3-phosphate(3-) + phosphate  (cytosol)
   Genes: ECJURUA2010_RS24000

2. Inositol-1, 4, 5-Trisphosphate 3-Kinase
   ATP + 1D-myo-inositol 1,4,5-trisphosphate(6-) => ADP + H+ + 1D-myo-inositol 1,3,4,5-tetrakisphosphate(8-)  (cytosol)
   Genes: WP_000570540.1 or ECJURUA2010_RS04890

3. Myo-Inositol 1-Phosphatase, EC 3.1.3.25
   H2O + 1D-myo-inositol 1-phosphate(2-) => myo-inositol + phosphate  (cytosol)
   Genes: ECJURUA2010_RS13960

4. Inositol-3, 4-Bisphosphate 4-Phosphatase, EC 3.1.3.66
   H2O + 1D-myo-Inositol 3,4-bisphosphate => 1D-myo-inositol 3-phosphate(2-) + phosphate  (cytosol)
   Genes: ECJURUA2010_RS24000

5. Myo-Inositol 3-Phosphatase, EC 3.1.3.25
   H2O + 1D-myo-inositol 3-phosphate(2-) => myo-inositol + phosphate  (cytosol)
   Genes: ECJURUA2010_RS13960

6. Myo-Inositol 4-Phosphatase, EC 3.1.3.25
   H2O + 1D-myo-inositol 4-phosphate(2-) => myo-inositol + phosphate  (cytosol)
   Genes: ECJURUA2010_RS13960

7. myo-Inositol-hexakisphosphate 6-phosphohydrolase
   H2O + myo-inositol hexakisphosphate(12-) <=> myo-inositol 1,3,4,5,6-pentakisphosphate(10-) + phosphate  (cytosol)
   Genes: ECJURUA2010_RS24790 or WP_001132955.1

8. Phosphatidylinositol-3,4,5-trisphosphate 3-phosphohydrolase
   H2O + 1-phosphatidyl-1D-myo-inositol 3,4,5-trisphosphate(7-) <=> phosphatidylinositol 4,5-bisphosphate + phosphate  (cytosol)
   Genes: WP_000491501.1

9. ATP:1-phosphatidyl-1D-myo-inositol-4-phosphate 5-phosphotransferase
   ATP + 1-phosphatidyl-1D-myo-inositol 4-phosphate(3-) <=> ADP + H+ + phosphatidylinositol 4,5-bisphosphate  (cytosol)
   Genes: WP_000193393.1 or WP_000818618.1

Genes: ECJURUA2010_RS24000, WP_000570540.1, ECJURUA2010_RS04890, ECJURUA2010_RS13960, ECJURUA2010_RS24790, WP_001132955.1, WP_000491501.1, WP_000193393.1, WP_000818618.1

Subsystem: Inositol phosphate metabolism